One subsystem of AGORA2 Klebsiella pneumoniae subsp pneumoniae ST258 490, a genome-scale metabolic model of Klebsiella pneumoniae subsp pneumoniae ST258 490, version 2.01: 9 reactions and 10 genes.
Reactions are grouped by the subsystem they have in other AGORA2 strains.

1. Ferrochelatase, Cytosol
   Fe2+ + Protoporphyrin → 2 H+ + Protoheme  (cytoplasm)
   Genes: B333_RS0117625

2. Heme O synthase, EC 2.5.1.-
   Farnesyl diphosphate + H2O + Protoheme → Heme O + Diphosphate  (cytoplasm)
   Genes: B333_RS0109315

3. glutamate-1-semialdehyde aminotransferase, EC 5.4.3.8
   L-Glutamate 1-semialdehyde ⇌ 5-Amino-4-oxopentanoate  (cytoplasm)
   Genes: B333_RS0110930

4. Porphobilinogen Synthase, EC 4.2.1.24
   2 5-Amino-4-oxopentanoate → 2 H2O + H+ + Porphobilinogen  (cytoplasm)
   Genes: B333_RS0121110 or WP_002917672.1

5. Hydroxymethylbilane Synthase, EC 2.5.1.61, 4.3.1.8
   H2O + 4 Porphobilinogen → Hydroxymethylbilane + 4 Ammonium  (cytoplasm)
   Genes: B333_RS0112220

6. Uroporphyrinogen-Iii Synthase, EC 4.2.1.75
   Hydroxymethylbilane → H2O + Uroporphyrinogen III  (cytoplasm)
   Genes: B333_RS0112215 or WP_002883380.1

7. Uroporphyrinogen Decarboxylase (Uroporphyrinogen Iii), EC 4.1.1.37
   4 H+ + Uroporphyrinogen III → 4 CO2 + Coproporphyrinogen III  (cytoplasm)
   Genes: B333_RS0119005

8. Coproporphyrinogen Oxidase (O2 Required), EC 1.3.3.3
   Coproporphyrinogen III + 2 H+ + O2 → 2 CO2 + 2 H2O + Protoporphyrinogen IX  (cytoplasm)
   Genes: B333_RS0116580

9. uroporphyrinogen decarboxylase (uroporphyrinogen I), EC 4.1.1.37
   UroporphyrinogenI + 4 H+ → 4 CO2 + Coproporphyrinogen I  (cytoplasm)
   Genes: B333_RS0119005

Subsystem: Heme synthesis